A KEGG organism pathway
Organism: Paenarthrobacter sp. NyZ202 (Prokaryotes > Bacteria > Actinomycetota > Paenarthrobacter)
Projected from a reference pathway through KEGG orthologs, so not all of it need apply to this organism.
Only part of this genome's gene assignments is listed here.

## Reaction sequence 1 (genes listed for only part of it)
(1) L-Aspartate => Iminoaspartate. Reaction R00481 or R07410 or R07407.
(2) Iminoaspartate => Quinolinate. Quinolinate + 2 H2O + Orthophosphate <=> Iminoaspartate + Glycerone phosphate (R04292, EC 2.5.1.72). Catalysed by quinolinate synthase: nadA (ACPFL9_12955).
(3) Quinolinate => Nicotinate D-ribonucleotide. Nicotinate D-ribonucleotide + Diphosphate + CO2 <=> Quinolinate + 5-Phospho-alpha-D-ribose 1-diphosphate (R03348, EC 2.4.2.19). Catalysed by nicotinate-nucleotide pyrophosphorylase (carboxylating): nadC (ACPFL9_12945).
(4) Nicotinate D-ribonucleotide <=> Deamino-NAD+. ATP + Nicotinate D-ribonucleotide <=> Diphosphate + Deamino-NAD+ (R03005, EC 2.7.7.18). Catalysed by nicotinate-nucleotide adenylyltransferase: nadD (ACPFL9_12115).
(5) Deamino-NAD+ => NAD+. ATP + Deamino-NAD+ + Ammonia <=> AMP + Diphosphate + NAD+ (R00189, EC 6.3.1.5). Catalysed by NAD+ synthase: nadE (ACPFL9_02645).

## Further reactions
* Deamino-NAD+ => Nicotinate D-ribonucleotide. Deamino-NAD+ + H2O <=> AMP + Nicotinate D-ribonucleotide (R03004, EC 3.6.1.22). Catalysed by NAD+ diphosphatase: nudC (ACPFL9_13975).
* NAD+ => Nicotinamide D-ribonucleotide. NAD+ + H2O <=> AMP + Nicotinamide D-ribonucleotide (R00103, EC 3.6.1.22). Catalysed by NAD+ diphosphatase: nudC.
* Nicotinamide D-ribonucleotide <=> NAD+. ATP + Nicotinamide D-ribonucleotide <=> Diphosphate + NAD+ (R00137, EC 2.7.7.18). Catalysed by nicotinate-nucleotide adenylyltransferase: nadD.

The pathway described above: Nicotinate and nicotinamide metabolism - Paenarthrobacter sp. NyZ202
KEGG pathway pany00760
Class: Metabolism > Metabolism of cofactors and vitamins
